BF (cumbof/muODE): CMP phosphorylation
Organism: an organism or community that the file does not name
15 reactions and 3 genes.

1. ATP:2'-deoxy-5-hydroxymethylcytidine-5'-diphosphate phosphotransferase, EC 2.7.4.6
   ATP + 2'-Deoxy-5-hydroxymethylcytidine-5'-diphosphate <-> ADP + 2'-Deoxy-5-hydroxymethylcytidine-5'-triphosphate  (cytosol)
   Genes: CR626927_1_3670
   KEGG R00139; MetaNetX MNXR106405

2. ATP:UDP phosphotransferase, EC 2.7.4.6
   ATP + UDP <-> ADP + UTP  (cytosol)
   Genes: CR626927_1_3670
   KEGG R00156; MetaNetX MNXR101935

3. ATP:UMP phosphotransferase, EC 2.7.4.22, 2.7.4.14
   H+ + ATP + UMP <-> ADP + UDP  (cytosol)
   Genes: CR626927_1_3475 or CR626927_1_595
   KEGG R00158; MetaNetX MNXR105118

4. ATP:GDP phosphotransferase, EC 2.7.4.6
   ATP + GDP <-> ADP + GTP  (cytosol)
   Genes: CR626927_1_3670
   KEGG R00330; MetaNetX MNXR96119

5. ATP:nucleoside-diphosphate phosphotransferase, EC 2.7.4.6
   ATP + NDP <-> ADP + NTP  (cytosol)
   Genes: CR626927_1_3670
   KEGG R00331; MetaNetX MNXR106478

6. ATP:CMP phosphotransferase, EC 2.7.4.22, 2.7.4.14
   H+ + ATP + CMP -> ADP + CDP  (cytosol)
   Genes: CR626927_1_3475 or CR626927_1_595
   KEGG R00512; MetaNetX MNXR97047

7. ATP:CDP phosphotransferase, EC 2.7.4.6
   ATP + CDP <-> ADP + CTP  (cytosol)
   Genes: CR626927_1_3670
   KEGG R00570; MetaNetX MNXR101936

8. ATP:IDP phosphotransferase, EC 2.7.4.6
   ATP + IDP <-> ADP + ITP  (cytosol)
   Genes: CR626927_1_3670
   KEGG R00722; MetaNetX MNXR101941

9. ATP:dADP phosphotransferase, EC 2.7.4.6
   ATP + dADP <-> ADP + dATP  (cytosol)
   Genes: CR626927_1_3670
   KEGG R01137; MetaNetX MNXR101940

10. ATP:dCMP phosphotransferase, EC 2.7.4.22, 2.7.4.14
   H+ + ATP + dCMP <-> ADP + dCDP  (cytosol)
   Genes: CR626927_1_3475 or CR626927_1_595
   KEGG R01665; MetaNetX MNXR97053

11. ATP:dCDP phosphotransferase, EC 2.7.4.6
   ATP + dCDP <-> ADP + dCTP  (cytosol)
   Genes: CR626927_1_3670
   KEGG R02326; MetaNetX MNXR101939

12. ATP:dGDP phosphotransferase, EC 2.7.4.6
   ATP + dGDP <-> ADP + dGTP  (cytosol)
   Genes: CR626927_1_3670
   KEGG R01857; MetaNetX MNXR96118

13. ATP:dTDP phosphotransferase, EC 2.7.4.6
   ATP + dTDP <-> ADP + TTP  (cytosol)
   Genes: CR626927_1_3670
   KEGG R02093; MetaNetX MNXR101937

14. ATP:dUDP phosphotransferase, EC 2.7.4.6
   ATP + dUDP <-> ADP + dUTP  (cytosol)
   Genes: CR626927_1_3670
   KEGG R02331; MetaNetX MNXR101938

15. ATP:dIDP phosphotransferase, EC 2.7.4.6
   ATP + dIDP <-> ADP + dITP  (cytosol)
   Genes: CR626927_1_3670
   KEGG R03530; MetaNetX MNXR101934

Genes: CR626927_1_3670, CR626927_1_3475, CR626927_1_595